modelKMX_HSA (edkerk/pcSecYeastSpecies): Reactions with no subsystem (part 6 of 112)
Organism: an organism or community that the file does not name
17131 reactions and 738 genes.

- acyl-CoA + glycerol 3-phosphate → CoA + 1-acyl-sn-glycerol 3-phosphate in the cytoplasm. acyl-CoA:sn-glycerol-3-phosphate 1-O-acyltransferase, encoded by KLMA_30327.
- acyl-CoA + 1-acyl-sn-glycerol 3-phosphate → CoA + phosphatidate in the cytoplasm. acyl-CoA:1-acyl-sn-glycerol-3-phosphate 2-O-acyltransferase, encoded by KLMA_60451.
- H+ + phosphatidate + CDP → 1,2-diacyl-sn-glycerol + CTP in the cytoplasm. 1,2-diacyl-sn-glycerol[c]+CTP[c]<=>CDP[c]+phosphatidate[c], encoded by KLMA_20319.
- 2 H+ + choline phosphate + CTP → diphosphate + CDP-choline in the cytoplasm. CTP:choline-phosphate cytidylyltransferase, encoded by KLMA_60090.
- 1,2-diacyl-sn-glycerol + CDP-choline → H+ + CMP + phosphatidylcholine in the cytoplasm. CDP-choline:1,2-diacyl-sn-glycerol cholinephosphotransferase, encoded by KLMA_60263.
- H2O + phosphatidylcholine → 2 H+ + phosphatidate + choline in the cytoplasm. Phosphatidylcholine phosphatidohydrolase, encoded by KLMA_40231.
- ATP + choline → H+ + ADP + choline phosphate in the cytoplasm. ATP:choline phosphotransferase, encoded by KLMA_50492.
- NAD + choline → H+ + NADH + betaine aldehyde in the cytoplasm. choline[c]+NAD[c]<=>betaine aldehyde[c]+H+[c]+NADH[c], encoded by KLMA_40102.
- H+ + NADH + betaine aldehyde → NAD + choline in the cytoplasm. choline[c]+NAD[c]<=>betaine aldehyde[c]+H+[c]+NADH[c], encoded by KLMA_40102.
- NAD + choline → H+ + NADH + betaine aldehyde in the cytoplasm. choline[c]+NAD[c]<=>betaine aldehyde[c]+H+[c]+NADH[c], encoded by KLMA_40220.
- H+ + NADH + betaine aldehyde → NAD + choline in the cytoplasm. choline[c]+NAD[c]<=>betaine aldehyde[c]+H+[c]+NADH[c], encoded by KLMA_40220.
- NAD + choline → H+ + NADH + betaine aldehyde in the cytoplasm. choline[c]+NAD[c]<=>betaine aldehyde[c]+H+[c]+NADH[c], encoded by KLMA_80306.
- H+ + NADH + betaine aldehyde → NAD + choline in the cytoplasm. choline[c]+NAD[c]<=>betaine aldehyde[c]+H+[c]+NADH[c], encoded by KLMA_80306.
- NAD + choline → H+ + NADH + betaine aldehyde in the cytoplasm. choline[c]+NAD[c]<=>betaine aldehyde[c]+H+[c]+NADH[c], encoded by KLMA_20158.
- H+ + NADH + betaine aldehyde → NAD + choline in the cytoplasm. choline[c]+NAD[c]<=>betaine aldehyde[c]+H+[c]+NADH[c], encoded by KLMA_20158.
- NAD + choline → H+ + NADH + betaine aldehyde in the cytoplasm. choline[c]+NAD[c]<=>betaine aldehyde[c]+H+[c]+NADH[c], encoded by KLMA_20005.
- H+ + NADH + betaine aldehyde → NAD + choline in the cytoplasm. choline[c]+NAD[c]<=>betaine aldehyde[c]+H+[c]+NADH[c], encoded by KLMA_20005.
- NAD + choline → H+ + NADH + betaine aldehyde in the cytoplasm. choline[c]+NAD[c]<=>betaine aldehyde[c]+H+[c]+NADH[c], encoded by KLMA_50315.
- H+ + NADH + betaine aldehyde → NAD + choline in the cytoplasm. choline[c]+NAD[c]<=>betaine aldehyde[c]+H+[c]+NADH[c], encoded by KLMA_50315.
- NAD + choline → H+ + NADH + betaine aldehyde in the cytoplasm. choline[c]+NAD[c]<=>betaine aldehyde[c]+H+[c]+NADH[c], encoded by KLMA_40624.
- H+ + NADH + betaine aldehyde → NAD + choline in the cytoplasm. choline[c]+NAD[c]<=>betaine aldehyde[c]+H+[c]+NADH[c], encoded by KLMA_40624.
- NADP(+) + choline → H+ + NADPH + betaine aldehyde in the cytoplasm. choline[c]+NADP(+)[c]<=>betaine aldehyde[c]+H+[c]+NADPH[c], encoded by KLMA_40102.
- H+ + NADPH + betaine aldehyde → NADP(+) + choline in the cytoplasm. choline[c]+NADP(+)[c]<=>betaine aldehyde[c]+H+[c]+NADPH[c], encoded by KLMA_40102.
- NADP(+) + choline → H+ + NADPH + betaine aldehyde in the cytoplasm. choline[c]+NADP(+)[c]<=>betaine aldehyde[c]+H+[c]+NADPH[c], encoded by KLMA_40220.
- H+ + NADPH + betaine aldehyde → NADP(+) + choline in the cytoplasm. choline[c]+NADP(+)[c]<=>betaine aldehyde[c]+H+[c]+NADPH[c], encoded by KLMA_40220.
- NADP(+) + choline → H+ + NADPH + betaine aldehyde in the cytoplasm. choline[c]+NADP(+)[c]<=>betaine aldehyde[c]+H+[c]+NADPH[c], encoded by KLMA_80306.
- H+ + NADPH + betaine aldehyde → NADP(+) + choline in the cytoplasm. choline[c]+NADP(+)[c]<=>betaine aldehyde[c]+H+[c]+NADPH[c], encoded by KLMA_80306.
- NADP(+) + choline → H+ + NADPH + betaine aldehyde in the cytoplasm. choline[c]+NADP(+)[c]<=>betaine aldehyde[c]+H+[c]+NADPH[c], encoded by KLMA_20158.
- H+ + NADPH + betaine aldehyde → NADP(+) + choline in the cytoplasm. choline[c]+NADP(+)[c]<=>betaine aldehyde[c]+H+[c]+NADPH[c], encoded by KLMA_20158.
- NADP(+) + choline → H+ + NADPH + betaine aldehyde in the cytoplasm. choline[c]+NADP(+)[c]<=>betaine aldehyde[c]+H+[c]+NADPH[c], encoded by KLMA_20005.
- H+ + NADPH + betaine aldehyde → NADP(+) + choline in the cytoplasm. choline[c]+NADP(+)[c]<=>betaine aldehyde[c]+H+[c]+NADPH[c], encoded by KLMA_20005.
- NADP(+) + choline → H+ + NADPH + betaine aldehyde in the cytoplasm. choline[c]+NADP(+)[c]<=>betaine aldehyde[c]+H+[c]+NADPH[c], encoded by KLMA_50315.
- H+ + NADPH + betaine aldehyde → NADP(+) + choline in the cytoplasm. choline[c]+NADP(+)[c]<=>betaine aldehyde[c]+H+[c]+NADPH[c], encoded by KLMA_50315.
- NADP(+) + choline → H+ + NADPH + betaine aldehyde in the cytoplasm. choline[c]+NADP(+)[c]<=>betaine aldehyde[c]+H+[c]+NADPH[c], encoded by KLMA_40624.
- H+ + NADPH + betaine aldehyde → NADP(+) + choline in the cytoplasm. choline[c]+NADP(+)[c]<=>betaine aldehyde[c]+H+[c]+NADPH[c], encoded by KLMA_40624.
- NADP(+) + (R)-3-hydroxyhexanoyl-[acp] → H+ + NADPH + 3-oxohexanoyl-[acp] in the cytoplasm. (3R)-3-Hydroxyhexanoyl-[acyl-carrier-protein]:NADP+ oxidoreductase, encoded by KLMA_40526.
- H+ + NADPH + 3-oxohexanoyl-[acp] → NADP(+) + (R)-3-hydroxyhexanoyl-[acp] in the cytoplasm. (3R)-3-Hydroxyhexanoyl-[acyl-carrier-protein]:NADP+ oxidoreductase, encoded by KLMA_40526.
- NADP(+) + (R)-3-hydroxyhexanoyl-[acp] → H+ + NADPH + 3-oxohexanoyl-[acp] in the cytoplasm. (3R)-3-Hydroxyhexanoyl-[acyl-carrier-protein]:NADP+ oxidoreductase, encoded by KLMA_70219.
- H+ + NADPH + 3-oxohexanoyl-[acp] → NADP(+) + (R)-3-hydroxyhexanoyl-[acp] in the cytoplasm. (3R)-3-Hydroxyhexanoyl-[acyl-carrier-protein]:NADP+ oxidoreductase, encoded by KLMA_70219.
- NADP(+) + hexanoyl-[acp] → H+ + NADPH + trans-hex-2-enoyl-[acp] in the cytoplasm. Hexanoyl-[acyl-carrier protein]:oxoacyl- and enoyl-reducing and thioester-hydrolysing), encoded by KLMA_60271.
- H2O + trans-hex-2-enoyl-[acp] → (R)-3-hydroxyhexanoyl-[acp] in the cytoplasm. (3R)-3-Hydroxybutanoyl-[acyl-carrier-protein] hydro-lyase, encoded by KLMA_40526.
- (R)-3-hydroxyhexanoyl-[acp] → H2O + trans-hex-2-enoyl-[acp] in the cytoplasm. (3R)-3-Hydroxybutanoyl-[acyl-carrier-protein] hydro-lyase, encoded by KLMA_40526.
- H2O + trans-hex-2-enoyl-[acp] → (R)-3-hydroxyhexanoyl-[acp] in the cytoplasm. (3R)-3-Hydroxybutanoyl-[acyl-carrier-protein] hydro-lyase, encoded by KLMA_70219.
- (R)-3-hydroxyhexanoyl-[acp] → H2O + trans-hex-2-enoyl-[acp] in the cytoplasm. (3R)-3-Hydroxybutanoyl-[acyl-carrier-protein] hydro-lyase, encoded by KLMA_70219.
- H+ + NADH + trans-hex-2-enoyl-[acp] → NAD + hexanoyl-[acp] in the cytoplasm. Hexanoyl-[acyl-carrier protein]:malonyl-CoA C-acyltransferase(decarboxylating, oxoacyl- and enoyl-reducing), encoded by KLMA_40526.
- NAD + hexanoyl-[acp] → H+ + NADH + trans-hex-2-enoyl-[acp] in the cytoplasm. Hexanoyl-[acyl-carrier protein]:malonyl-CoA C-acyltransferase(decarboxylating, oxoacyl- and enoyl-reducing), encoded by KLMA_40526.
- H+ + NADH + trans-hex-2-enoyl-[acp] → NAD + hexanoyl-[acp] in the cytoplasm. Hexanoyl-[acyl-carrier protein]:malonyl-CoA C-acyltransferase(decarboxylating, oxoacyl- and enoyl-reducing), encoded by KLMA_70219.
- NAD + hexanoyl-[acp] → H+ + NADH + trans-hex-2-enoyl-[acp] in the cytoplasm. Hexanoyl-[acyl-carrier protein]:malonyl-CoA C-acyltransferase(decarboxylating, oxoacyl- and enoyl-reducing), encoded by KLMA_70219.
- H+ + NADPH + trans-hex-2-enoyl-[acp] → NADP(+) + hexanoyl-[acp] in the cytoplasm. Hexanoyl-[acyl-carrier protein]:oxoacyl- and enoyl-reducing and thioester-hydrolysing), encoded by KLMA_60271.
- NADP(+) + octanoyl-ACP → H+ + NADPH + trans-oct-2-enoyl-[acp] in the cytoplasm. Octanoyl-[acyl-carrier protein]:malonyl-CoA C-acyltransferase(decarboxylating, oxoacyl- and enoyl-reducing and thioester-hydrolysing), encoded by KLMA_60271.
- H2O + trans-oct-2-enoyl-[acp] → (3R)-3-hydroxyoctanoyl-[acp] in the cytoplasm. (3R)-3-Hydroxybutanoyl-[acyl-carrier-protein] hydro-lyase;, encoded by KLMA_40526.
- (3R)-3-hydroxyoctanoyl-[acp] → H2O + trans-oct-2-enoyl-[acp] in the cytoplasm. (3R)-3-Hydroxybutanoyl-[acyl-carrier-protein] hydro-lyase;, encoded by KLMA_40526.
- H2O + trans-oct-2-enoyl-[acp] → (3R)-3-hydroxyoctanoyl-[acp] in the cytoplasm. (3R)-3-Hydroxybutanoyl-[acyl-carrier-protein] hydro-lyase;, encoded by KLMA_70219.
- (3R)-3-hydroxyoctanoyl-[acp] → H2O + trans-oct-2-enoyl-[acp] in the cytoplasm. (3R)-3-Hydroxybutanoyl-[acyl-carrier-protein] hydro-lyase;, encoded by KLMA_70219.
- H+ + NADH + trans-oct-2-enoyl-[acp] → NAD + octanoyl-ACP in the cytoplasm. Octanoyl-[acyl-carrier protein]:malonyl-CoA C-acyltransferase(decarboxylating, oxoacyl- and enoyl-reducing), encoded by KLMA_40526.
- NAD + octanoyl-ACP → H+ + NADH + trans-oct-2-enoyl-[acp] in the cytoplasm. Octanoyl-[acyl-carrier protein]:malonyl-CoA C-acyltransferase(decarboxylating, oxoacyl- and enoyl-reducing), encoded by KLMA_40526.
- H+ + NADH + trans-oct-2-enoyl-[acp] → NAD + octanoyl-ACP in the cytoplasm. Octanoyl-[acyl-carrier protein]:malonyl-CoA C-acyltransferase(decarboxylating, oxoacyl- and enoyl-reducing), encoded by KLMA_70219.
- NAD + octanoyl-ACP → H+ + NADH + trans-oct-2-enoyl-[acp] in the cytoplasm. Octanoyl-[acyl-carrier protein]:malonyl-CoA C-acyltransferase(decarboxylating, oxoacyl- and enoyl-reducing), encoded by KLMA_70219.
- H+ + NADPH + trans-oct-2-enoyl-[acp] → NADP(+) + octanoyl-ACP in the cytoplasm. Octanoyl-[acyl-carrier protein]:malonyl-CoA C-acyltransferase(decarboxylating, oxoacyl- and enoyl-reducing and thioester-hydrolysing), encoded by KLMA_60271.
- NADP(+) + decanoyl-[acp] → H+ + NADPH + trans-dec-2-enoyl-[acp] in the cytoplasm. Decanoyl-[acyl-carrier protein]:malonyl-CoA C-acyltransferase(decarboxylating, oxoacyl- and enoyl-reducing and thioester-hydrolysing), encoded by KLMA_60271.
- H2O + trans-dec-2-enoyl-[acp] → (3R)-3-hydroxydecanoyl-[acp] in the cytoplasm. (3R)-3-Hydroxybutanoyl-[acyl-carrier-protein] hydro-lyase, encoded by KLMA_40526.
- (3R)-3-hydroxydecanoyl-[acp] → H2O + trans-dec-2-enoyl-[acp] in the cytoplasm. (3R)-3-Hydroxybutanoyl-[acyl-carrier-protein] hydro-lyase, encoded by KLMA_40526.
- H2O + trans-dec-2-enoyl-[acp] → (3R)-3-hydroxydecanoyl-[acp] in the cytoplasm. (3R)-3-Hydroxybutanoyl-[acyl-carrier-protein] hydro-lyase, encoded by KLMA_70219.
- (3R)-3-hydroxydecanoyl-[acp] → H2O + trans-dec-2-enoyl-[acp] in the cytoplasm. (3R)-3-Hydroxybutanoyl-[acyl-carrier-protein] hydro-lyase, encoded by KLMA_70219.
- H+ + NADH + trans-dec-2-enoyl-[acp] → NAD + decanoyl-[acp] in the cytoplasm. Decanoyl-[acyl-carrier protein]:malonyl-CoA C-acyltransferase(decarboxylating, oxoacyl- and enoyl-reducing), encoded by KLMA_40526.
- NAD + decanoyl-[acp] → H+ + NADH + trans-dec-2-enoyl-[acp] in the cytoplasm. Decanoyl-[acyl-carrier protein]:malonyl-CoA C-acyltransferase(decarboxylating, oxoacyl- and enoyl-reducing), encoded by KLMA_40526.
- H+ + NADH + trans-dec-2-enoyl-[acp] → NAD + decanoyl-[acp] in the cytoplasm. Decanoyl-[acyl-carrier protein]:malonyl-CoA C-acyltransferase(decarboxylating, oxoacyl- and enoyl-reducing), encoded by KLMA_70219.
- NAD + decanoyl-[acp] → H+ + NADH + trans-dec-2-enoyl-[acp] in the cytoplasm. Decanoyl-[acyl-carrier protein]:malonyl-CoA C-acyltransferase(decarboxylating, oxoacyl- and enoyl-reducing), encoded by KLMA_70219.
- H+ + NADPH + trans-dec-2-enoyl-[acp] → NADP(+) + decanoyl-[acp] in the cytoplasm. Decanoyl-[acyl-carrier protein]:malonyl-CoA C-acyltransferase(decarboxylating, oxoacyl- and enoyl-reducing and thioester-hydrolysing), encoded by KLMA_60271.
- NADP(+) + (R)-3-hydroxydodecanoyl-[acp] → H+ + NADPH + 3-oxododecanoyl-[acp] in the cytoplasm. (3R)-3-Hydroxydodecanoyl-[acyl-carrier-protein]:NADP+ oxidoreductase, encoded by KLMA_40526.
- H+ + NADPH + 3-oxododecanoyl-[acp] → NADP(+) + (R)-3-hydroxydodecanoyl-[acp] in the cytoplasm. (3R)-3-Hydroxydodecanoyl-[acyl-carrier-protein]:NADP+ oxidoreductase, encoded by KLMA_40526.
- NADP(+) + (R)-3-hydroxydodecanoyl-[acp] → H+ + NADPH + 3-oxododecanoyl-[acp] in the cytoplasm. (3R)-3-Hydroxydodecanoyl-[acyl-carrier-protein]:NADP+ oxidoreductase, encoded by KLMA_70219.
- H+ + NADPH + 3-oxododecanoyl-[acp] → NADP(+) + (R)-3-hydroxydodecanoyl-[acp] in the cytoplasm. (3R)-3-Hydroxydodecanoyl-[acyl-carrier-protein]:NADP+ oxidoreductase, encoded by KLMA_70219.
- NADP(+) + tetradecanoyl-[acp] → H+ + NADPH + trans-tetradec-2-enoyl-[acp] in the cytoplasm. Tetradecanoyl-[acyl-carrier protein]:malonyl-CoA C-acyltransferase(decarboxylating, oxoacyl- and enoyl-reducing and thioester-hydrolysing), encoded by KLMA_60271.
- H2O + trans-tetradec-2-enoyl-[acp] → (3R)-3-hydroxytetradecanoyl-[acp] in the cytoplasm. (3R)-3-Hydroxypalmitoyl-[acyl-carrier-protein] hydro-lyase, encoded by KLMA_40526.
- (3R)-3-hydroxytetradecanoyl-[acp] → H2O + trans-tetradec-2-enoyl-[acp] in the cytoplasm. (3R)-3-Hydroxypalmitoyl-[acyl-carrier-protein] hydro-lyase, encoded by KLMA_40526.
- H2O + trans-tetradec-2-enoyl-[acp] → (3R)-3-hydroxytetradecanoyl-[acp] in the cytoplasm. (3R)-3-Hydroxypalmitoyl-[acyl-carrier-protein] hydro-lyase, encoded by KLMA_70219.
- (3R)-3-hydroxytetradecanoyl-[acp] → H2O + trans-tetradec-2-enoyl-[acp] in the cytoplasm. (3R)-3-Hydroxypalmitoyl-[acyl-carrier-protein] hydro-lyase, encoded by KLMA_70219.
- H+ + NADH + trans-tetradec-2-enoyl-[acp] → NAD + tetradecanoyl-[acp] in the cytoplasm. Tetradecanoyl-[acyl-carrier protein]:malonyl-CoA C-acyltransferase(decarboxylating, oxoacyl- and enoyl-reducing), encoded by KLMA_40526.
- NAD + tetradecanoyl-[acp] → H+ + NADH + trans-tetradec-2-enoyl-[acp] in the cytoplasm. Tetradecanoyl-[acyl-carrier protein]:malonyl-CoA C-acyltransferase(decarboxylating, oxoacyl- and enoyl-reducing), encoded by KLMA_40526.
- H+ + NADH + trans-tetradec-2-enoyl-[acp] → NAD + tetradecanoyl-[acp] in the cytoplasm. Tetradecanoyl-[acyl-carrier protein]:malonyl-CoA C-acyltransferase(decarboxylating, oxoacyl- and enoyl-reducing), encoded by KLMA_70219.
- NAD + tetradecanoyl-[acp] → H+ + NADH + trans-tetradec-2-enoyl-[acp] in the cytoplasm. Tetradecanoyl-[acyl-carrier protein]:malonyl-CoA C-acyltransferase(decarboxylating, oxoacyl- and enoyl-reducing), encoded by KLMA_70219.
- H+ + NADPH + trans-tetradec-2-enoyl-[acp] → NADP(+) + tetradecanoyl-[acp] in the cytoplasm. Tetradecanoyl-[acyl-carrier protein]:malonyl-CoA C-acyltransferase(decarboxylating, oxoacyl- and enoyl-reducing and thioester-hydrolysing), encoded by KLMA_60271.
- NADP(+) + hexadecanoyl-[acp] → H+ + NADPH + trans-hexadec-2-enoyl-[acp] in the cytoplasm. Hexadecanoyl-[acyl-carrier protein:malonyl-CoA C-acyltransferase(decarboxylating, oxoacyl- and enoyl-reducing and thioester-hydrolysing), encoded by KLMA_60271.
- H2O + trans-hexadec-2-enoyl-[acp] → (3R)-3-hydroxypalmitoyl-[acp] in the cytoplasm. (3R)-3-Hydroxypalmitoyl-[acyl-carrier-protein] hydro-lyase, encoded by KLMA_40526.
- (3R)-3-hydroxypalmitoyl-[acp] → H2O + trans-hexadec-2-enoyl-[acp] in the cytoplasm. (3R)-3-Hydroxypalmitoyl-[acyl-carrier-protein] hydro-lyase, encoded by KLMA_40526.
- H2O + trans-hexadec-2-enoyl-[acp] → (3R)-3-hydroxypalmitoyl-[acp] in the cytoplasm. (3R)-3-Hydroxypalmitoyl-[acyl-carrier-protein] hydro-lyase, encoded by KLMA_70219.
- (3R)-3-hydroxypalmitoyl-[acp] → H2O + trans-hexadec-2-enoyl-[acp] in the cytoplasm. (3R)-3-Hydroxypalmitoyl-[acyl-carrier-protein] hydro-lyase, encoded by KLMA_70219.
- H+ + NADH + trans-hexadec-2-enoyl-[acp] → NAD + hexadecanoyl-[acp] in the cytoplasm. Hexadecanoyl-[acyl-carrier protein]:malonyl-CoA C-acyltransferase(decarboxylating, oxoacyl- and enoyl-reducing), encoded by KLMA_40526.
- H2O + hexadecanoyl-[acp] → H+ + palmitate + ACP1 in the cytoplasm. Oleoyl-[acyl-carrier protein] hydrolase, encoded by KLMA_40526.
- ATP + CoA + palmitate → AMP + diphosphate + palmitoyl-CoA in the cytoplasm. Palmitate:CoA ligase (AMP-forming), encoded by KLMA_30088.
- H+ + FAD + palmitoyl-CoA → FADH2 + hexadec-2-enoyl-CoA in the cytoplasm. Palmitoyl-CoA:oxygen 2-oxidoreductase, encoded by KLMA_60029.
- H+ + NADPH + hexadec-2-enoyl-CoA → NADP(+) + palmitoyl-CoA in the cytoplasm. hexadecanoyl-CoA:NADP+ trans-2-oxidoreductase;, encoded by KLMA_60271.
- NADP(+) + palmitoyl-CoA → H+ + NADPH + hexadec-2-enoyl-CoA in the cytoplasm. hexadecanoyl-CoA:NADP+ trans-2-oxidoreductase;, encoded by KLMA_60271.
- H2O + hexadec-2-enoyl-CoA → (S)-3-hydroxypalmitoyl-CoA in the cytoplasm. (S)-3-Hydroxyhexadecanoyl-CoA hydro-lyase, encoded by KLMA_70426.
- NAD + (S)-3-hydroxypalmitoyl-CoA → H+ + NADH + 3-oxopalmitoyl-CoA in the cytoplasm. (S)-3-Hydroxyhexadecanoyl-CoA:NAD+ oxidoreductase, encoded by KLMA_70426.
- CoA + 3-oxopalmitoyl-CoA → acetyl-CoA + myristoyl-CoA in the cytoplasm. myristoyl-CoA:acetylCoA C-myristoyltransferase, encoded by KLMA_20220.
- acetyl-CoA + H2O → H+ + acetate + CoA in the cytoplasm. Acetyl-CoA hydrolase, encoded by KLMA_20042.
- 2 acetyl-CoA → CoA + acetoacetyl-CoA in the cytoplasm. Acetyl-CoA:acetyl-CoA C-acetyltransferase, encoded by KLMA_60383.
- CoA + acetoacetyl-CoA → 2 acetyl-CoA in the cytoplasm. Acetyl-CoA:acetyl-CoA C-acetyltransferase, encoded by KLMA_60383.
- acetyl-CoA + ACP1 → CoA + acetyl-ACP in the cytoplasm. acetyl-CoA:[acyl-carrier-protein] S-acetyltransferase, encoded by KLMA_40526.
- acetyl-ACP + carboxyacetyl-ACP → CO2 + ACP1 + acetoacetyl-[acp] in the cytoplasm. Acyl-[acyl-carrier-protein]:malonyl-[acyl-carrier-protein] C-acyltransferase (decarboxylating), encoded by KLMA_70184.
- acetyl-CoA + ACP1 → CoA + acetyl-ACP in the cytoplasm. acetyl-CoA:[acyl-carrier-protein] S-acetyltransferase, encoded by KLMA_70219.
- H+ + ACP1 + malonyl-CoA → CoA + carboxyacetyl-ACP in the cytoplasm. Malonyl-CoA:[acyl-carrier-protein] S-malonyltransferase, encoded by KLMA_40526.
- CoA + carboxyacetyl-ACP → H+ + ACP1 + malonyl-CoA in the cytoplasm. Malonyl-CoA:[acyl-carrier-protein] S-malonyltransferase, encoded by KLMA_40526.
- H+ + ACP1 + malonyl-CoA → CoA + carboxyacetyl-ACP in the cytoplasm. Malonyl-CoA:[acyl-carrier-protein] S-malonyltransferase, encoded by KLMA_70219.
- CoA + carboxyacetyl-ACP → H+ + ACP1 + malonyl-CoA in the cytoplasm. Malonyl-CoA:[acyl-carrier-protein] S-malonyltransferase, encoded by KLMA_70219.
- H+ + ACP1 + malonyl-CoA → CoA + carboxyacetyl-ACP in the cytoplasm. Malonyl-CoA:[acyl-carrier-protein] S-malonyltransferase, encoded by KLMA_20796.
- CoA + carboxyacetyl-ACP → H+ + ACP1 + malonyl-CoA in the cytoplasm. Malonyl-CoA:[acyl-carrier-protein] S-malonyltransferase, encoded by KLMA_20796.
- malonyl-CoA + holo-[carboxylase] → acetyl-CoA + carboxybiotin-carboxyl-carrier protein in the cytoplasm. Acetyl-CoA:carbon-dioxide ligase (ADP-forming), encoded by KLMA_60469.
- acetyl-CoA + carboxybiotin-carboxyl-carrier protein → malonyl-CoA + holo-[carboxylase] in the cytoplasm. Acetyl-CoA:carbon-dioxide ligase (ADP-forming), encoded by KLMA_60469.
- ATP + bicarbonate + holo-[carboxylase] → H+ + ADP + phosphate + carboxybiotin-carboxyl-carrier protein in the cytoplasm. biotin-carboxyl-carrier-protein:carbon-dioxide ligase (ADP-forming), encoded by KLMA_60469.
- H+ + ADP + phosphate + carboxybiotin-carboxyl-carrier protein → ATP + bicarbonate + holo-[carboxylase] in the cytoplasm. biotin-carboxyl-carrier-protein:carbon-dioxide ligase (ADP-forming), encoded by KLMA_60469.
- 2 ATP + H2O + bicarbonate + L-glutamine → 2 H+ + 2 ADP + phosphate + L-glutamate + carbamoyl phosphate in the cytoplasm. hydrogen-carbonate:L-glutamine amido-ligase (ADP-forming, carbamate-phosphorylating), encoded by KLMA_60286 and KLMA_80178.
- L-aspartate + carbamoyl phosphate → H+ + phosphate + N-carbamoyl-L-aspartate in the cytoplasm. carbamoyl-phosphate:L-aspartate carbamoyltransferase, encoded by KLMA_60286.
- H+ + N-carbamoyl-L-aspartate → H2O + (S)-dihydroorotate in the cytoplasm. (S)-dihydroorotate amidohydrolase, encoded by KLMA_60286.
- H2O + (S)-dihydroorotate → H+ + N-carbamoyl-L-aspartate in the cytoplasm. (S)-dihydroorotate amidohydrolase, encoded by KLMA_60286.
- H+ + N-carbamoyl-L-aspartate → H2O + (S)-dihydroorotate in the cytoplasm. (S)-dihydroorotate amidohydrolase, encoded by KLMA_80178.
- H2O + (S)-dihydroorotate → H+ + N-carbamoyl-L-aspartate in the cytoplasm. (S)-dihydroorotate amidohydrolase, encoded by KLMA_80178.
- H+ + N-carbamoyl-L-aspartate → H2O + (S)-dihydroorotate in the cytoplasm. (S)-dihydroorotate amidohydrolase, encoded by KLMA_60037.
- H2O + (S)-dihydroorotate → H+ + N-carbamoyl-L-aspartate in the cytoplasm. (S)-dihydroorotate amidohydrolase, encoded by KLMA_60037.
- H+ + N-carbamoyl-L-aspartate → H2O + (S)-dihydroorotate in the cytoplasm. (S)-dihydroorotate amidohydrolase, encoded by KLMA_10633.
- H2O + (S)-dihydroorotate → H+ + N-carbamoyl-L-aspartate in the cytoplasm. (S)-dihydroorotate amidohydrolase, encoded by KLMA_10633.
- L-aspartate + carbamoyl phosphate → H+ + phosphate + N-carbamoyl-L-aspartate in the cytoplasm. carbamoyl-phosphate:L-aspartate carbamoyltransferase, encoded by KLMA_80178.
- L-aspartate + carbamoyl phosphate → H+ + phosphate + N-carbamoyl-L-aspartate in the cytoplasm. carbamoyl-phosphate:L-aspartate carbamoyltransferase, encoded by KLMA_60037.
- carbamoyl phosphate + L-ornithine → phosphate + L-citrulline in the cytoplasm. Carbamoyl-phosphate:L-ornithine carbamoyltransferase, encoded by KLMA_30168.
- ATP + L-aspartate + L-citrulline → H+ + AMP + diphosphate + (N(omega)-L-arginino)succinic acid in the cytoplasm. L-Citrulline:L-aspartate ligase (AMP-forming), encoded by KLMA_10180.
- (N(omega)-L-arginino)succinic acid → fumarate + L-arginine in the cytoplasm. 2-(Nomega-L-arginino)succinate arginine-lyase (fumarate-forming), encoded by KLMA_10433.
- H+ + NADH + fumarate → NAD + succinate in the cytoplasm. succinate:NAD+ oxidoreductase, encoded by KLMA_30274.
- ATP + L-arginine + s_1583 → H+ + AMP + diphosphate + s_0428 in the cytoplasm. Arg_synthesis, no gene assigned.
- 1231 ATP + 2462 H2O + 1231 GTP + 47 Val-tRNA(Val) + 48 Ile-tRNA(Ile) + 69 Leu-tRNA(Leu) + 17 Trp-tRNA(Trp) + 24 Met-tRNA(Met) + 12 Cys-tRNA(Cys) + 8 His-tRNA(His) + 31 Tyr-tRNA(Tyr) + 49 Ala-tRNA(Ala) + 21 Asn-tRNA(Asn) + 20 Gln-tRNA(Gln) + 41 Gly-tRNA(Gly) + 28 Lys-tRNA(Lys) + 35 Phe-tRNA(Phe) + 18 Pro-tRNA(Pro) + 43 Ser-tRNA(Ser) + 36 Thr-tRNA(Thr) + 20 Asp-tRNA(Asp) + 25 s_0428 + 23 s_0748 → 2462 H+ + 1231 ADP + 2462 phosphate + 1231 GDP + 47 tRNA(Val), cytoplasmic + 48 tRNA(Ile), cytoplasmic + 69 tRNA(Leu), cytoplasmic + 17 tRNA(Trp), cytoplasmic + 24 tRNA(Met), cytoplasmic + 12 tRNA(Cys), cytoplasmic + 8 tRNA(His), cytoplasmic + 31 tRNA(Tyr), cytoplasmic + 49 tRNA(Ala), cytoplasmic + 21 tRNA(Asn), cytoplasmic + 20 tRNA(Gln), cytoplasmic + 41 tRNA(Gly), cytoplasmic + 28 tRNA(Lys), cytoplasmic + 35 tRNA(Phe), cytoplasmic + 18 tRNA(Pro), cytoplasmic + 43 tRNA(Ser), cytoplasmic + 36 tRNA(Thr), cytoplasmic + 20 tRNA(Asp), cytoplasmic + KLMA 10008 peptide + 25 s_1583 + 23 s_1591 in the cytoplasm. r_KLMA_10008_peptide_translation, no gene assigned.
- KLMA 10008 peptide → KLMA 10008 translocate 1 in the cytoplasm. KLMA_10008_Post_translation_PSTA_sec_RAC_complex, no gene assigned.
- ATP + H2O + KLMA 10008 translocate 1 → H+ + ADP + phosphate + KLMA 10008 translocate 2 in the cytoplasm. KLMA_10008_Post_translation_PSTA_sec_Ssa1_Ydj1_Snl1_complex, no gene assigned.
- KLMA 10008 translocate 2 → KLMA 10008 translocate 3 in the cytoplasm. KLMA_10008_Post_translation_PSTA_sec_SEC61SEC63C_complex, no gene assigned.
- ATP + L-asparagine + tRNA(Asn), cytoplasmic → AMP + diphosphate + Asn-tRNA(Asn) in the cytoplasm. L-Asparagine:tRNA(Asn) ligase (AMP-forming), encoded by KLMA_10434.
- 1023 ATP + 2046 H2O + 1023 GTP + 40 Val-tRNA(Val) + 37 Ile-tRNA(Ile) + 55 Leu-tRNA(Leu) + 15 Trp-tRNA(Trp) + 18 Met-tRNA(Met) + 8 Cys-tRNA(Cys) + 11 His-tRNA(His) + 17 Tyr-tRNA(Tyr) + 49 Ala-tRNA(Ala) + 12 Asn-tRNA(Asn) + 17 Gln-tRNA(Gln) + 47 Gly-tRNA(Gly) + 17 Lys-tRNA(Lys) + 37 Phe-tRNA(Phe) + 23 Pro-tRNA(Pro) + 50 Ser-tRNA(Ser) + 24 Thr-tRNA(Thr) + 9 Asp-tRNA(Asp) + 14 s_0428 + 11 s_0748 → 2046 H+ + 1023 ADP + 2046 phosphate + 1023 GDP + 40 tRNA(Val), cytoplasmic + 37 tRNA(Ile), cytoplasmic + 55 tRNA(Leu), cytoplasmic + 15 tRNA(Trp), cytoplasmic + 18 tRNA(Met), cytoplasmic + 8 tRNA(Cys), cytoplasmic + 11 tRNA(His), cytoplasmic + 17 tRNA(Tyr), cytoplasmic + 49 tRNA(Ala), cytoplasmic + 12 tRNA(Asn), cytoplasmic + 17 tRNA(Gln), cytoplasmic + 47 tRNA(Gly), cytoplasmic + 17 tRNA(Lys), cytoplasmic + 37 tRNA(Phe), cytoplasmic + 23 tRNA(Pro), cytoplasmic + 50 tRNA(Ser), cytoplasmic + 24 tRNA(Thr), cytoplasmic + 9 tRNA(Asp), cytoplasmic + KLMA 10009 peptide + 14 s_1583 + 11 s_1591 in the cytoplasm. r_KLMA_10009_peptide_translation, no gene assigned.
- KLMA 10009 peptide → KLMA 10009 translocate 1 in the cytoplasm. KLMA_10009 signal peptide recognition, no gene assigned.
- KLMA 10009 translocate 1 → KLMA 10009 translocate 2 in the cytoplasm. KLMA_10009 signal peptide recognition, no gene assigned.
- 2 H2O + 2 GTP + KLMA 10009 translocate 2 → H+ + 2 phosphate + 2 GDP + KLMA 10009 translocate 3 in the cytoplasm. Biding of KLMA_10009-SRPC-SRC to the translocator SEC61C SRCPC and SRC dissociation, no gene assigned.
- 2 H2O + 2 GTP + KLMA 10009 translocate 2 → H+ + 2 phosphate + 2 GDP + KLMA 10009 translocate 3 in the cytoplasm. Biding of KLMA_10009-SRPC-SRC to the translocator SEC61C alternative SRCPC and SRC dissociation, no gene assigned.
- ATP + L-asparagine + tRNA(Asn), cytoplasmic → AMP + diphosphate + Asn-tRNA(Asn) in the cytoplasm. L-Asparagine:tRNA(Asn) ligase (AMP-forming), encoded by KLMA_10564.
- 1241 ATP + 2482 H2O + 1241 GTP + 54 Val-tRNA(Val) + 50 Ile-tRNA(Ile) + 57 Leu-tRNA(Leu) + 18 Trp-tRNA(Trp) + 28 Met-tRNA(Met) + 11 Cys-tRNA(Cys) + 6 His-tRNA(His) + 32 Tyr-tRNA(Tyr) + 44 Ala-tRNA(Ala) + 21 Asn-tRNA(Asn) + 22 Gln-tRNA(Gln) + 40 Gly-tRNA(Gly) + 35 Lys-tRNA(Lys) + 34 Phe-tRNA(Phe) + 21 Pro-tRNA(Pro) + 47 Ser-tRNA(Ser) + 37 Thr-tRNA(Thr) + 22 Asp-tRNA(Asp) + 19 s_0428 + 22 s_0748 → 2482 H+ + 1241 ADP + 2482 phosphate + 1241 GDP + 54 tRNA(Val), cytoplasmic + 50 tRNA(Ile), cytoplasmic + 57 tRNA(Leu), cytoplasmic + 18 tRNA(Trp), cytoplasmic + 28 tRNA(Met), cytoplasmic + 11 tRNA(Cys), cytoplasmic + 6 tRNA(His), cytoplasmic + 32 tRNA(Tyr), cytoplasmic + 44 tRNA(Ala), cytoplasmic + 21 tRNA(Asn), cytoplasmic + 22 tRNA(Gln), cytoplasmic + 40 tRNA(Gly), cytoplasmic + 35 tRNA(Lys), cytoplasmic + 34 tRNA(Phe), cytoplasmic + 21 tRNA(Pro), cytoplasmic + 47 tRNA(Ser), cytoplasmic + 37 tRNA(Thr), cytoplasmic + 22 tRNA(Asp), cytoplasmic + KLMA 10010 peptide + 19 s_1583 + 22 s_1591 in the cytoplasm. r_KLMA_10010_peptide_translation, no gene assigned.
- KLMA 10010 peptide → KLMA 10010 translocate 1 in the cytoplasm. KLMA_10010_Post_translation_PSTA_sec_RAC_complex, no gene assigned.
- ATP + H2O + KLMA 10010 translocate 1 → H+ + ADP + phosphate + KLMA 10010 translocate 2 in the cytoplasm. KLMA_10010_Post_translation_PSTA_sec_Ssa1_Ydj1_Snl1_complex, no gene assigned.
- KLMA 10010 translocate 2 → KLMA 10010 translocate 3 in the cytoplasm. KLMA_10010_Post_translation_PSTA_sec_SEC61SEC63C_complex, no gene assigned.
- ATP + L-aspartate + tRNA(Asp), cytoplasmic → AMP + diphosphate + Asp-tRNA(Asp) in the cytoplasm. L-Aspartate:tRNA(Asp) ligase (AMP-forming), encoded by KLMA_10670.
- 2553 ATP + 5106 H2O + 2553 GTP + 80 Val-tRNA(Val) + 100 Ile-tRNA(Ile) + 99 Leu-tRNA(Leu) + 7 Trp-tRNA(Trp) + 19 Met-tRNA(Met) + 25 Cys-tRNA(Cys) + 23 His-tRNA(His) + 43 Tyr-tRNA(Tyr) + 76 Ala-tRNA(Ala) + 61 Asn-tRNA(Asn) + 40 Gln-tRNA(Gln) + 123 Gly-tRNA(Gly) + 91 Lys-tRNA(Lys) + 56 Phe-tRNA(Phe) + 55 Pro-tRNA(Pro) + 85 Ser-tRNA(Ser) + 80 Thr-tRNA(Thr) + 65 Asp-tRNA(Asp) + 53 s_0428 + 95 s_0748 → 5106 H+ + 2553 ADP + 5106 phosphate + 2553 GDP + 80 tRNA(Val), cytoplasmic + 100 tRNA(Ile), cytoplasmic + 99 tRNA(Leu), cytoplasmic + 7 tRNA(Trp), cytoplasmic + 19 tRNA(Met), cytoplasmic + 25 tRNA(Cys), cytoplasmic + 23 tRNA(His), cytoplasmic + 43 tRNA(Tyr), cytoplasmic + 76 tRNA(Ala), cytoplasmic + 61 tRNA(Asn), cytoplasmic + 40 tRNA(Gln), cytoplasmic + 123 tRNA(Gly), cytoplasmic + 91 tRNA(Lys), cytoplasmic + 56 tRNA(Phe), cytoplasmic + 55 tRNA(Pro), cytoplasmic + 85 tRNA(Ser), cytoplasmic + 80 tRNA(Thr), cytoplasmic + 65 tRNA(Asp), cytoplasmic + KLMA 10012 peptide + 53 s_1583 + 95 s_1591 in the cytoplasm. r_KLMA_10012_peptide_translation, no gene assigned.
- KLMA 10012 peptide → KLMA 10012 folding in the cytoplasm. KLMA_10012 folding into c, no gene assigned.
- KLMA 10012 folding → r 0857 1 complex in the cytoplasm. r_0857_1_complex_formation, no gene assigned.
- KLMA 10012 folding → KLMA 10012 misfolding in the cytoplasm. KLMA_10012 Misfolding, no gene assigned.
- KLMA 10012 misfolding → KLMA 10012 subunit in the cytoplasm. KLMA_10012 Misfolding, no gene assigned.
- 1657 ATP + 1657 H2O + KLMA 10012 subunit → 1657 H+ + 1657 ADP + 1657 phosphate + 123 L-glycine + 85 L-serine + 95 L-glutamate + 40 L-glutamine + 65 L-aspartate + 76 L-alanine + 61 L-asparagine + 53 L-arginine + 80 L-threonine + 25 L-cysteine + 7 L-tryptophan + 19 L-methionine + 99 L-leucine + 80 L-valine + 100 L-isoleucine + 91 L-lysine + 55 L-proline + 23 L-histidine + 56 L-phenylalanine + 43 L-tyrosine in the cytoplasm. r_KLMA_10012_subunit_degradation, no gene assigned.
- H2O + L-asparagine → ammonium + L-aspartate in the cytoplasm. L-Asparagine amidohydrolase, encoded by KLMA_50345.
- GTP + IMP + L-aspartate → 3 H+ + phosphate + GDP + adenylo-succinate in the cytoplasm. IMP:L-aspartate ligase (GDP-forming), encoded by KLMA_50610.
- adenylo-succinate → AMP + fumarate in the cytoplasm. N6-(1,2-dicarboxyethyl)AMP AMP-lyase (fumarate-forming), encoded by KLMA_30075.
- ATP + ammonium + L-aspartate → H+ + AMP + diphosphate + L-asparagine in the cytoplasm. L-aspartate:ammonia ligase (AMP-forming), encoded by KLMA_70281.
- ATP + ammonium + L-aspartate → H+ + AMP + diphosphate + L-asparagine in the cytoplasm. L-aspartate:ammonia ligase (AMP-forming), encoded by KLMA_20665.
- ATP + H2O + L-glutamine + L-aspartate → H+ + AMP + diphosphate + L-glutamate + L-asparagine in the cytoplasm. L-aspartate:L-glutamine amido-ligase (AMP-forming), encoded by KLMA_70281.
- L-glutamate + keto-phenylpyruvate → 2-oxoglutarate + L-phenylalanine in the cytoplasm. L-Phenylalanine:2-oxoglutarate aminotransferase, encoded by KLMA_20153.
- 2-oxoglutarate + erythro-4-hydroxy-L-glutamic acid → H+ + L-glutamate + D-4-hydroxy-2-oxoglutarate in the cytoplasm. L-erythro-4-hydroxyglutamate:2-oxoglutarate aminotransferase, encoded by KLMA_40083.
- L-glutamate + keto-phenylpyruvate → 2-oxoglutarate + L-phenylalanine in the cytoplasm. L-Phenylalanine:2-oxoglutarate aminotransferase, encoded by KLMA_40083.
- 2-oxoglutarate + L-histidinol phosphate → L-glutamate + 3-(imidazol-4-yl)-2-oxopropyl dihydrogen phosphate in the cytoplasm. 5-Amino-2-oxopentanoate:2-oxoglutarate aminotransferase, encoded by KLMA_80165.
- H2O + 3-(imidazol-4-yl)-2-oxopropyl dihydrogen phosphate → D-erythro-1-(imidazol-4-yl)glycerol 3-phosphate in the cytoplasm. D-erythro-1-(Imidazol-4-yl)glycerol 3-phosphate hydro-lyase, encoded by KLMA_50038.
- D-erythro-1-(imidazol-4-yl)glycerol 3-phosphate → H2O + 3-(imidazol-4-yl)-2-oxopropyl dihydrogen phosphate in the cytoplasm. D-erythro-1-(Imidazol-4-yl)glycerol 3-phosphate hydro-lyase, encoded by KLMA_50038.
- L-glutamate + keto-phenylpyruvate → 2-oxoglutarate + L-phenylalanine in the cytoplasm. L-Phenylalanine:2-oxoglutarate aminotransferase, encoded by KLMA_20259.
- 2-oxoglutarate + L-phenylalanine → L-glutamate + keto-phenylpyruvate in the cytoplasm. L-Phenylalanine:2-oxoglutarate aminotransferase, encoded by KLMA_20153.
- H+ + keto-phenylpyruvate → CO2 + phenylacetaldehyde in the cytoplasm. phenylpyruvate carboxy-lyase (phenylacetaldehyde-forming), encoded by KLMA_20597.
- H2O + NAD + phenylacetaldehyde → 2 H+ + NADH + phenylacetic acid in the cytoplasm. Phenylacetaldehyde:NAD+ oxidoreductase, encoded by KLMA_20673.
- 2 H+ + NADH + phenylacetic acid → H2O + NAD + phenylacetaldehyde in the cytoplasm. Phenylacetaldehyde:NAD+ oxidoreductase, encoded by KLMA_20673.
- H2O + NAD + phenylacetaldehyde → 2 H+ + NADH + phenylacetic acid in the cytoplasm. Phenylacetaldehyde:NAD+ oxidoreductase, encoded by KLMA_50012.
- 2 H+ + NADH + phenylacetic acid → H2O + NAD + phenylacetaldehyde in the cytoplasm. Phenylacetaldehyde:NAD+ oxidoreductase, encoded by KLMA_50012.
- H2O + NAD + phenylacetaldehyde → 2 H+ + NADH + phenylacetic acid in the cytoplasm. Phenylacetaldehyde:NAD+ oxidoreductase, encoded by KLMA_40404.
- 2 H+ + NADH + phenylacetic acid → H2O + NAD + phenylacetaldehyde in the cytoplasm. Phenylacetaldehyde:NAD+ oxidoreductase, encoded by KLMA_40404.
- H2O + NAD + phenylacetaldehyde → 2 H+ + NADH + phenylacetic acid in the cytoplasm. Phenylacetaldehyde:NAD+ oxidoreductase, encoded by KLMA_10742.
- 2 H+ + NADH + phenylacetic acid → H2O + NAD + phenylacetaldehyde in the cytoplasm. Phenylacetaldehyde:NAD+ oxidoreductase, encoded by KLMA_10742.
- H2O + NAD + phenylacetaldehyde → 2 H+ + NADH + phenylacetic acid in the cytoplasm. Phenylacetaldehyde:NAD+ oxidoreductase, encoded by KLMA_20672.
- 2 H+ + NADH + phenylacetic acid → H2O + NAD + phenylacetaldehyde in the cytoplasm. Phenylacetaldehyde:NAD+ oxidoreductase, encoded by KLMA_20672.
- H2O + NADP(+) + phenylacetaldehyde → 2 H+ + NADPH + phenylacetic acid in the cytoplasm. Aldehyde:NADP+ oxidoreductase, encoded by KLMA_20673.
- 2 H+ + NADPH + phenylacetic acid → H2O + NADP(+) + phenylacetaldehyde in the cytoplasm. Aldehyde:NADP+ oxidoreductase, encoded by KLMA_20673.
- NADP(+) + decanoyl-CoA → H+ + NADPH + trans-dec-2-enoyl-CoA in the cytoplasm. trans-Dec-2-enoyl-CoA reductase, encoded by KLMA_60271.
- H2O + trans-dec-2-enoyl-CoA → (R)-3-hydroxydecanoyl-CoA in the cytoplasm. (S)-Hydroxydecanoyl-CoA hydro-lyase, encoded by KLMA_70426.
- NAD + (R)-3-hydroxydecanoyl-CoA → H+ + NADH + 3-oxodecanoyl-CoA in the cytoplasm. (S)-hydroxydecanoyl-CoA:NAD+ oxidoreductase, encoded by KLMA_70426.
- H+ + NADH + 3-oxodecanoyl-CoA → NAD + (R)-3-hydroxydecanoyl-CoA in the cytoplasm. (S)-hydroxydecanoyl-CoA:NAD+ oxidoreductase, encoded by KLMA_70426.
- NAD + (R)-3-hydroxydecanoyl-CoA → H+ + NADH + 3-oxodecanoyl-CoA in the cytoplasm. (S)-hydroxydecanoyl-CoA:NAD+ oxidoreductase, encoded by KLMA_30357.
- H+ + NADH + 3-oxodecanoyl-CoA → NAD + (R)-3-hydroxydecanoyl-CoA in the cytoplasm. (S)-hydroxydecanoyl-CoA:NAD+ oxidoreductase, encoded by KLMA_30357.
- (R)-3-hydroxydecanoyl-CoA → H2O + trans-dec-2-enoyl-CoA in the cytoplasm. (S)-Hydroxydecanoyl-CoA hydro-lyase, encoded by KLMA_70426.
- H+ + NADPH + trans-dec-2-enoyl-CoA → NADP(+) + decanoyl-CoA in the cytoplasm. trans-Dec-2-enoyl-CoA reductase, encoded by KLMA_60271.
- NADP(+) + lauroyl-CoA → H+ + NADPH + trans-dodec-2-enoyl-CoA in the cytoplasm. trans-Dodec-2-enoyl-CoA reductase, encoded by KLMA_60271.
- H2O + trans-dodec-2-enoyl-CoA → (R)-3-hydroxylauroyl-CoA in the cytoplasm. (S)-3-Hydroxydodecanoyl-CoA hydro-lyase, encoded by KLMA_70426.
- (R)-3-hydroxylauroyl-CoA → H2O + trans-dodec-2-enoyl-CoA in the cytoplasm. (S)-3-Hydroxydodecanoyl-CoA hydro-lyase, encoded by KLMA_70426.
- H+ + NADPH + trans-dodec-2-enoyl-CoA → NADP(+) + lauroyl-CoA in the cytoplasm. trans-Dodec-2-enoyl-CoA reductase, encoded by KLMA_60271.
- H+ + FAD + lauroyl-CoA → FADH2 + trans-dodec-2-enoyl-CoA in the cytoplasm. Lauroyl-CoA:(acceptor) 2,3-oxidoreductase, encoded by KLMA_60029.
- H+ + FAD + lauroyl-CoA → FADH2 + trans-dodec-2-enoyl-CoA in the cytoplasm. Lauroyl-CoA:(acceptor) 2,3-oxidoreductase, encoded by KLMA_20263.
- NADP(+) + hexanoyl-CoA → H+ + NADPH + trans-hex-2-enoyl-CoA in the cytoplasm. trans-Hex-2-enoyl-CoA reductase, encoded by KLMA_60271.
- H2O + trans-hex-2-enoyl-CoA → (S)-hydroxyhexanoyl-CoA in the cytoplasm. (S)-Hydroxyhexanoyl-CoA hydro-lyase, encoded by KLMA_70426.
- NAD + (S)-hydroxyhexanoyl-CoA → H+ + NADH + 3-oxohexanoyl-CoA in the cytoplasm. (S)-hydroxyhexanoyl-CoA:NAD+ oxidoreductase, encoded by KLMA_70426.
- H+ + NADH + 3-oxohexanoyl-CoA → NAD + (S)-hydroxyhexanoyl-CoA in the cytoplasm. (S)-hydroxyhexanoyl-CoA:NAD+ oxidoreductase, encoded by KLMA_70426.
- NAD + (S)-hydroxyhexanoyl-CoA → H+ + NADH + 3-oxohexanoyl-CoA in the cytoplasm. (S)-hydroxyhexanoyl-CoA:NAD+ oxidoreductase, encoded by KLMA_30357.
- H+ + NADH + 3-oxohexanoyl-CoA → NAD + (S)-hydroxyhexanoyl-CoA in the cytoplasm. (S)-hydroxyhexanoyl-CoA:NAD+ oxidoreductase, encoded by KLMA_30357.
- (S)-hydroxyhexanoyl-CoA → H2O + trans-hex-2-enoyl-CoA in the cytoplasm. (S)-Hydroxyhexanoyl-CoA hydro-lyase, encoded by KLMA_70426.
- H+ + NADPH + trans-hex-2-enoyl-CoA → NADP(+) + hexanoyl-CoA in the cytoplasm. trans-Hex-2-enoyl-CoA reductase, encoded by KLMA_60271.
- NADP(+) + octanoyl-CoA → H+ + NADPH + trans-oct-2-enoyl-CoA in the cytoplasm. trans-Oct-2-enoyl-CoA reductase, encoded by KLMA_60271.
- H2O + trans-oct-2-enoyl-CoA → (S)-3-hydroxyoctanoyl-CoA in the cytoplasm. (S)-Hydroxyoctanoyl-CoA hydro-lyase, encoded by KLMA_70426.
- NAD + (S)-3-hydroxyoctanoyl-CoA → H+ + NADH + 3-oxooctanoyl-CoA in the cytoplasm. (S)-hydroxyoctanoyl-CoA:NAD+ oxidoreductase, encoded by KLMA_70426.
- H+ + NADH + 3-oxooctanoyl-CoA → NAD + (S)-3-hydroxyoctanoyl-CoA in the cytoplasm. (S)-hydroxyoctanoyl-CoA:NAD+ oxidoreductase, encoded by KLMA_70426.
- NAD + (S)-3-hydroxyoctanoyl-CoA → H+ + NADH + 3-oxooctanoyl-CoA in the cytoplasm. (S)-hydroxyoctanoyl-CoA:NAD+ oxidoreductase, encoded by KLMA_30357.
- H+ + NADH + 3-oxooctanoyl-CoA → NAD + (S)-3-hydroxyoctanoyl-CoA in the cytoplasm. (S)-hydroxyoctanoyl-CoA:NAD+ oxidoreductase, encoded by KLMA_30357.
- (S)-3-hydroxyoctanoyl-CoA → H2O + trans-oct-2-enoyl-CoA in the cytoplasm. (S)-Hydroxyoctanoyl-CoA hydro-lyase, encoded by KLMA_70426.
- H+ + NADPH + trans-oct-2-enoyl-CoA → NADP(+) + octanoyl-CoA in the cytoplasm. trans-Oct-2-enoyl-CoA reductase, encoded by KLMA_60271.